Pathway: Biosynthesis of nucleotide sugars - Bacillus thuringiensis YWC2-8
KEGG pathway bthy01250
Organism: Bacillus thuringiensis YWC2-8 (Prokaryotes > Bacteria > Bacilli > Bacillus)
The steps and any description are KEGG's general ones. This genome's genes are matched to them by orthology.
Only part of this genome's gene assignments is listed here.
Class: Pathway map

dTDP-L-Rha biosynthesis, Glc-1P => dTDP-L-Rha (module M00793, complete in this genome)
(1) D-Glucose 1-phosphate => dTDP-glucose. dTTP + D-Glucose 1-phosphate <=> Diphosphate + dTDP-glucose (R02328, EC 2.7.7.24). Catalysed by glucose-1-phosphate thymidylyltransferase: AQ980_23745.
(2) dTDP-glucose => dTDP-4-oxo-6-deoxy-D-glucose. dTDP-glucose <=> dTDP-4-oxo-6-deoxy-D-glucose + H2O (R06513, EC 4.2.1.46). Catalysed by dTDP-glucose 4,6-dehydratase: AQ980_23735.
(3) dTDP-4-oxo-6-deoxy-D-glucose <=> dTDP-4-dehydro-beta-L-rhamnose (R06514, EC 5.1.3.13). Catalysed by dTDP-4-dehydrorhamnose 3,5-epimerase: AQ980_23740.
(4) dTDP-4-dehydro-beta-L-rhamnose => dTDP-L-rhamnose. dTDP-L-rhamnose + NADP+ <=> dTDP-4-dehydro-beta-L-rhamnose + NADPH + H+ (R02777, EC 1.1.1.133). Catalysed by dTDP-4-dehydrorhamnose reductase: AQ980_23730.

UDP-Glc biosynthesis, Glc => UDP-Glc (module M00549, complete in this genome)
(1) alpha-D-Glucose => alpha-D-Glucose 6-phosphate. ATP + alpha-D-Glucose <=> ADP + alpha-D-Glucose 6-phosphate (R01786, EC 2.7.1.2). Catalysed by glucokinase: AQ980_08500.
(2) alpha-D-Glucose 6-phosphate => D-Glucose 1-phosphate. D-Glucose 1-phosphate <=> alpha-D-Glucose 6-phosphate (R00959, EC 5.4.2.2). Catalysed by phosphoglucomutase: AQ980_05185.
(3) D-Glucose 1-phosphate => UDP-glucose. UTP + D-Glucose 1-phosphate <=> Diphosphate + UDP-glucose (R00289, EC 2.7.7.9). Catalysed by UTP--glucose-1-phosphate uridylyltransferase: AQ980_02960, AQ980_05190.

UDP-GlcNAc biosynthesis, prokaryotes, Fru-6P => UDP-GlcNAc (module M00909, complete in this genome)
(1) D-Fructose 6-phosphate => D-Glucosamine 6-phosphate. Reaction R00768.
(2) D-Glucosamine 6-phosphate => alpha-D-Glucosamine 1-phosphate. Reaction R02060.
(3) alpha-D-Glucosamine 1-phosphate => N-Acetyl-alpha-D-glucosamine 1-phosphate. Acetyl-CoA + alpha-D-Glucosamine 1-phosphate <=> CoA + N-Acetyl-alpha-D-glucosamine 1-phosphate (R05332, EC 2.3.1.157). Catalysed by bifunctional UDP-N-acetylglucosamine pyrophosphorylase / glucosamine-1-phosphate N-acetyltransferase: AQ980_01535.
(4) N-Acetyl-alpha-D-glucosamine 1-phosphate => UDP-N-acetyl-alpha-D-glucosamine. UTP + N-Acetyl-alpha-D-glucosamine 1-phosphate <=> Diphosphate + UDP-N-acetyl-alpha-D-glucosamine (R00416, EC 2.7.7.23). Catalysed by bifunctional UDP-N-acetylglucosamine pyrophosphorylase / glucosamine-1-phosphate N-acetyltransferase: AQ980_01535.

CDP-Abe biosynthesis, Glc-1P => CDP-Abe (module M01030, partly present)
(1) D-Glucose 1-phosphate => CDP-glucose. CTP + D-Glucose 1-phosphate <=> Diphosphate + CDP-glucose (R00956, EC 2.7.7.33). Catalysed by glucose-1-phosphate cytidylyltransferase: AQ980_12445, AQ980_13195.
(2) CDP-glucose => CDP-4-dehydro-6-deoxy-D-glucose. CDP-glucose <=> CDP-4-dehydro-6-deoxy-D-glucose + H2O (R02426, EC 4.2.1.45). Catalysed by CDP-glucose 4,6-dehydratase: AQ980_12430, AQ980_13190.
(3) CDP-4-dehydro-6-deoxy-D-glucose => CDP-4-dehydro-3,6-dideoxy-D-glucose. Reaction R03391 or R03392.
(4) CDP-4-dehydro-3,6-dideoxy-D-glucose => CDP-abequose. Reaction R08711.

Further reactions
  UDP-N-acetyl-alpha-D-glucosamine => UDP-2-acetamido-2,6-dideoxy-beta-L-arabino-hexos-4-ulose. UDP-N-acetyl-alpha-D-glucosamine <=> UDP-2-acetamido-2,6-dideoxy-beta-L-arabino-hexos-4-ulose + H2O (R09697, EC 4.2.1.115). Catalysed by UDP-N-acetylglucosamine 4,6-dehydratase: AQ980_11170.
  UDP-N-acetyl-alpha-D-glucosamine => UDP-N-acetyl-2-amino-2-deoxy-D-glucuronate. UDP-N-acetyl-alpha-D-glucosamine + 2 NAD+ + H2O <=> UDP-N-acetyl-2-amino-2-deoxy-D-glucuronate + 2 NADH + 2 H+ (R00421, EC 1.1.1.136). Catalysed by UDP-N-acetyl-D-glucosamine dehydrogenase: AQ980_28190.
  UDP-glucose => UDP-glucuronate. UDP-glucose + H2O + 2 NAD+ <=> UDP-glucuronate + 2 NADH + 2 H+ (R00286, EC 1.1.1.22). Catalysed by UDPglucose 6-dehydrogenase: AQ980_03000, AQ980_03315.
  UDP-2-acetamido-4-dehydro-2,6-dideoxyglucose => UDP-2-acetamido-2,6-dideoxy-alpha-D-glucose. UDP-2-acetamido-4-dehydro-2,6-dideoxyglucose + NADPH + H+ <=> UDP-2-acetamido-2,6-dideoxy-alpha-D-glucose + NADP+ (R12556, EC 1.1.1.-). Catalysed by UDP-4-keto-6-deoxy-GlcNAc-4-reductase: AQ980_11175.
  UDP-N-acetyl-alpha-D-glucosamine <=> UDP-N-acetyl-D-mannosamine (R00420, EC 5.1.3.14). Catalysed by UDP-N-acetylglucosamine 2-epimerase (non-hydrolysing): AQ980_03320.
  UDP-glucose <=> UDP-alpha-D-galactose (R00291, EC 5.1.3.2). Catalysed by UDP-glucose 4-epimerase: AQ980_02050, AQ980_03005, AQ980_28185, AQ980_29385.
  D-Glucose 1-phosphate => ADP-glucose. ATP + D-Glucose 1-phosphate <=> Diphosphate + ADP-glucose (R00948, EC 2.7.7.27). Catalysed by glucose-1-phosphate adenylyltransferase: glgC (AQ980_05470), AQ980_05475.

Modules complete in this genome
  UDP-Glc biosynthesis, Glc => UDP-Glc (M00549)
  dTDP-L-Rha biosynthesis, Glc-1P => dTDP-L-Rha (M00793)
  UDP-GlcNAc biosynthesis, prokaryotes, Fru-6P => UDP-GlcNAc (M00909)
  UDP-MurNAc biosynthesis, Fru-6P => UDP-MurNAc (M00995)
  UDP-QuiNAc biosynthesis, UDP-GlcNAc => UDP-QuiNAc (M01009)
  UDP-XylNAc biosynthesis, UDP-GlcNAc => UDP-XylNAc (M01005)
